One subsystem of Path2Models BMID000000140853, a genome-scale metabolic model of Solibacter usitatus (strain Ellin6076): 30 reactions and 71 genes.
The model assigns no subsystems; reactions are grouped by the KEGG pathway of their KEGG reaction, so a group may be only a fragment of its pathway. Arrows are two-way because the pipeline did not curate directions.

- ATP + L-aspartate(1-) <=> 4-phosphonato-L-aspartic acid(2-) + ADP in the intracellular. ATP:L-aspartate 4-phosphotransferase (EC 2.7.2.4), encoded by Acid_0052 or Acid_6982 or MetaCyc_GHSK_53_MONOMER or MetaCyc_GHSK_7033_MONOMER.
- H(+) + 4-phosphonato-L-aspartic acid(2-) + NADPH <=> L-aspartate 4-semialdehyde + NADP(+) + phosphate in the intracellular. L-Aspartate-4-semialdehyde:NADP+ oxidoreductase (phosphorylating) (EC 1.2.1.11), encoded by Acid_1719 or Acid_6983 or MetaCyc_GHSK_7034_MONOMER.
- H(+) + NADH(2-) + L-aspartate 4-semialdehyde <=> L-homoserine zwitterion + NAD(+) in the intracellular. L-Homoserine:NAD+ oxidoreductase (EC 1.1.1.3), encoded by Acid_0526 or Acid_7030.
- H(+) + O-phosphonato-L-homoserine(2-) + ADP <=> ATP + L-homoserine zwitterion in the intracellular. ATP:L-homoserine O-phosphotransferase (EC 2.7.1.39), encoded by Acid_0902 or MetaCyc_GHSK_907_MONOMER.
- H(+) + L-aspartate 4-semialdehyde + NADPH <=> L-homoserine zwitterion + NADP(+) in the intracellular. L-homoserine:NADP+ oxidoreductase (EC 1.1.1.3), encoded by Acid_0526 or Acid_7030 or MetaCyc_GHSK_530_MONOMER or MetaCyc_GHSK_7081_MONOMER.
- H(+) + 3-hydroxypyruvate + NADPH <=> D-glycerate + NADP(+) in the intracellular. D-Glycerate:NADP+ 2-oxidoreductase (EC 1.1.1.79, 1.1.1.81, 1.1.1.92), encoded by Acid_0778 or Acid_4712 or MetaCyc_GHSK_783_MONOMER.
- H(+) + NADH(2-) + 3-hydroxypyruvate <=> D-glycerate + NAD(+) in the intracellular. D-Glycerate:NAD+ 2-oxidoreductase (EC 1.1.1.26, 1.1.1.29, 1.1.1.79, 1.1.1.81), encoded by Acid_4712 or Acid_0778.
- H(+) + 2-phospho-D-glycerate + ADP <=> D-glycerate + ATP in the intracellular. ATP:(R)-glycerate 2-phosphotransferase (EC 2.7.1.165, 2.7.1.31), encoded by MetaCyc_GHSK_783_MONOMER.
- H(+) + NADH(2-) + 3-phospho-hydroxypyruvate <=> 3-phospho-D-glycerate + NAD(+) in the intracellular. 3-Phospho-D-glycerate:NAD+ 2-oxidoreductase (EC 1.1.1.95), encoded by Acid_1661 or Acid_5922 or MetaCyc_GHSK_1682_MONOMER or MetaCyc_GHSK_5965_MONOMER.
- 3-phospho-D-glycerate <=> 2-phospho-D-glycerate in the intracellular. 2-Phospho-D-glycerate 2,3-phosphomutase (EC 5.4.2.1, 5.4.2.4), encoded by Acid_4374 or Acid_7225 or MetaCyc_GHSK_3047_MONOMER or MetaCyc_GHSK_7276_MONOMER or MetaCyc_GHSK_4410_MONOMER.
- 2 H(+) + NADH(2-) + L-2-amino-3-oxobutanoate <=> L-threonine zwitterion + NAD(+) in the intracellular. L-threonine:NAD+ oxidoreductase (EC 1.1.1.103), encoded by Acid_0475 or MetaCyc_GHSK_478_MONOMER.
- H(+) + NADH(2-) + lipoylprotein <=> dihydrolipoylprotein + NAD(+) in the intracellular. dihydrolipoylprotein:NAD+ oxidoreductase (EC 1.8.1.4), encoded by Acid_0912.
- NH4(+) + dihydrolipoylprotein + (6R)-5,10-methylenetetrahydrofolate <=> (6S)-5,6,7,8-tetrahydrofolate + S(8)-aminomethyldihydrolipoylprotein in the intracellular. S-aminomethyldihydrolipoylprotein:(6S)-tetrahydrofolate aminomethyltransferase (ammonia-forming) (EC 2.1.2.10), encoded by Acid_0484 or Acid_7017.
- CO(2) + S(8)-aminomethyldihydrolipoylprotein <=> glycine + lipoylprotein in the intracellular. glycine:lipoylprotein oxidoreductase (decarboxylating and acceptor-aminomethylating) (EC 1.4.4.2), encoded by Acid_0481 or Acid_0482.
- glycine + acetaldehyde <=> L-allothreonine zwitterion in the intracellular. L-Allothreonine acetaldehyde-lyase (EC 4.1.2.48, 4.1.2.49, 4.1.2.5), encoded by Acid_4804 or Acid_5925.
- H2O + sarcosine + dioxygen <=> hydrogen peroxide + glycine + formaldehyde in the intracellular. sarcosine:oxygen oxidoreductase (demethylating) (EC 1.5.3.1), encoded by Acid_4932 or Acid_5898 or MetaCyc_GHSK_5941_MONOMER.
- H2O + Electron-transferring flavoprotein + sarcosine <=> a reduced electron-transfer flavoprotein + glycine + formaldehyde in the intracellular. sarcosine:electron-transfer flavoprotein oxidoreductase (demethylating) (EC 1.5.8.3), encoded by Acid_4932 or Acid_5898.
- (6R)-5,10-methylenetetrahydrofolate + H2O + glycine <=> L-serine + (6S)-5,6,7,8-tetrahydrofolate in the intracellular. 5,10-Methylenetetrahydrofolate:glycine hydroxymethyltransferase (EC 2.1.2.1), encoded by Acid_7017 or Acid_0484 or MetaCyc_GHSK_7068_MONOMER.
- NH4(+) + pyruvate <=> L-serine in the intracellular. L-serine ammonia-lyase (EC 4.2.1.13, 4.3.1.15, 4.3.1.17, 4.3.1.19), encoded by Acid_4974 or Acid_1729 or Acid_2317 or Acid_2501 or Acid_6665 or Acid_7506 or MetaCyc_GHSK_5015_MONOMER.
- H(+) + CMP + 3-sn-phosphatidyl-L-serine <=> a CDP-diacylglycerol + L-serine in the intracellular. CDP-diacylglycerol:L-serine 3-phosphatidyltransferase (EC 2.7.8.8), encoded by Acid_1718 or MetaCyc_GHSK_1740_MONOMER.
- H2O + D-glyceraldehyde 3-phosphate + L-tryptophan zwitterion <=> L-serine + (1S,2R)-1-C-(indol-3-yl)glycerol 3-phosphate(2-) in the intracellular. L-serine hydro-lyase [adding 1-C-(indol-3-yl)glycerol 3-phosphate; L-tryptophan and glyceraldehyde-3-phosphate-forming] (EC 4.2.1.20), encoded by Acid_5748 or Acid_7887 or Acid_7888 or MetaCyc_GHSK_5791_MONOMER or MetaCyc_GHSK_7939_MONOMER or MetaCyc_GHSK_7940_MONOMER.
- L-serine + glyoxylate <=> glycine + 3-hydroxypyruvate in the intracellular. L-Serine:glyoxylate aminotransferase (EC 2.6.1.45), encoded by Acid_7017 or MetaCyc_GHSK_1681_MONOMER.
- glycine + acetaldehyde <=> L-threonine zwitterion in the intracellular. L-threonine acetaldehyde-lyase (glycine-forming) (EC 4.1.2.48, 4.1.2.5), encoded by Acid_4804 or Acid_5925 or MetaCyc_GHSK_4842_MONOMER or MetaCyc_GHSK_5968_MONOMER.
- NH4(+) + 2-oxobutanoate <=> L-threonine zwitterion in the intracellular. L-threonine ammonia-lyase (2-oxobutanoate-forming) (EC 4.3.1.19), encoded by Acid_1729 or Acid_2317 or Acid_2501 or Acid_6665 or Acid_7506 or MetaCyc_GHSK_6715_MONOMER.
- O-phosphonato-L-homoserine(2-) + H2O <=> L-threonine zwitterion + phosphate in the intracellular. O-phospho-L-homoserine phosphate-lyase (adding water;L-threonine-forming) (EC 4.2.3.1, 4.2.99.2), encoded by Acid_0546 or Acid_1559 or MetaCyc_GHSK_549_MONOMER or MetaCyc_GHSK_1574_MONOMER.
- H(+) + CoA + L-2-amino-3-oxobutanoate <=> acetyl-CoA(4-) + glycine in the intracellular. Acetyl-CoA:glycine C-acetyltransferase (EC 2.3.1.29, 2.3.1.37), encoded by Acid_5166 or MetaCyc_GHSK_5207_MONOMER.
- H2O + O-phospho-L-serine <=> L-serine + phosphate in the intracellular. O-phospho-L-serine phosphohydrolase (EC 3.1.3.2, 3.1.3.26, 3.1.3.3, 3.1.3.8), no gene assigned.
- NH4(+) + hydrogen peroxide + methylglyoxal <=> ammonioacetone + H2O + dioxygen in the intracellular. aminoacetone:oxygen oxidoreductase(deaminating) (EC 1.4.3.21, 1.4.3.4), encoded by Acid_0916 or MetaCyc_GHSK_921_MONOMER.
- homocysteine zwitterion + betaine <=> N,N-dimethylglycine zwitterion + L-methionine zwitterion in the intracellular. Trimethylaminoacetate:L-homosysteine S-methyltransferase (EC 2.1.1.5), encoded by Acid_0253 or Acid_2673 or Acid_2676 or Acid_3332 or Acid_4184 or Acid_7115.
- 2-oxoglutarate + O-phospho-L-serine <=> 3-phospho-hydroxypyruvate + L-glutamate in the intracellular. 3-Phosphoserine:2-oxoglutarate aminotransferase (EC 2.6.1.52), encoded by MetaCyc_GHSK_1681_MONOMER.

Genes: Acid_4374, Acid_7225, MetaCyc_GHSK_3047_MONOMER, MetaCyc_GHSK_7276_MONOMER, MetaCyc_GHSK_4410_MONOMER, Acid_1661, Acid_5922, MetaCyc_GHSK_1682_MONOMER, MetaCyc_GHSK_5965_MONOMER, Acid_4712, Acid_0778, Acid_4804, Acid_5925, Acid_0052, Acid_6982, MetaCyc_GHSK_53_MONOMER, MetaCyc_GHSK_7033_MONOMER, Acid_4932, Acid_5898, MetaCyc_GHSK_5941_MONOMER, Acid_7017, Acid_0484, MetaCyc_GHSK_7068_MONOMER, Acid_1729, Acid_2317, Acid_2501, Acid_6665, Acid_7506, MetaCyc_GHSK_6715_MONOMER, MetaCyc_GHSK_4842_MONOMER, MetaCyc_GHSK_5968_MONOMER, Acid_0546, Acid_1559, MetaCyc_GHSK_549_MONOMER, MetaCyc_GHSK_1574_MONOMER, Acid_0475, MetaCyc_GHSK_478_MONOMER, Acid_5166, MetaCyc_GHSK_5207_MONOMER, Acid_1719, Acid_6983, MetaCyc_GHSK_7034_MONOMER, Acid_4974, MetaCyc_GHSK_5015_MONOMER, Acid_0902, MetaCyc_GHSK_907_MONOMER, Acid_0481, Acid_0482, Acid_0526, Acid_7030, MetaCyc_GHSK_530_MONOMER, MetaCyc_GHSK_7081_MONOMER, MetaCyc_GHSK_783_MONOMER, Acid_0916, MetaCyc_GHSK_921_MONOMER, Acid_0912, Acid_1718, MetaCyc_GHSK_1740_MONOMER, Acid_5748, Acid_7887, Acid_7888, MetaCyc_GHSK_5791_MONOMER, MetaCyc_GHSK_7939_MONOMER, MetaCyc_GHSK_7940_MONOMER, Acid_0253, Acid_2673, Acid_2676, Acid_3332, Acid_4184, Acid_7115, MetaCyc_GHSK_1681_MONOMER

Subsystem: Glycine, serine and threonine metabolism